D-Glutamine and D-glutamate metabolism in Paenibacillus larvae subsp. larvae DSM 25430
Subsystem of KBase model GCF_000511405.1, a genome-scale metabolic model of Paenibacillus larvae subsp. larvae DSM 25430. It holds 3 reactions and 3 genes.
The model file names no subsystems; reactions are grouped by the subsystem or pathway that their identifiers have in BiGG, VMH, KEGG or MetaCyc, so a group may be only a fragment of its pathway.

1. UDP-N-acetylmuramate:L-alanine ligase (ADP-forming), EC 6.3.2.8
   ATP + L-Alanine + UDP-MurNAc -> ADP + Phosphate + H+ + UDP-N-acetylmuramoyl-L-alanine  (cytosol)
   Genes: ERIC2_RS13585
   KEGG R03193

2. UDP-N-acetylmuramoyl-L-alanine:D-glutamate ligase(ADP-forming), EC 6.3.2.9
   ATP + D-Glutamate + UDP-N-acetylmuramoyl-L-alanine -> ADP + Phosphate + H+ + UDP-N-acetylmuramoyl-L-alanyl-D-glutamate  (cytosol)
   Genes: ERIC2_RS11775
   KEGG R02783

3. glutamate racemase, EC 5.1.1.3
   L-Glutamate <-> D-Glutamate  (cytosol)
   Genes: ERIC2_RS05460
   KEGG R00260

Genes: ERIC2_RS13585, ERIC2_RS11775, ERIC2_RS05460